Path2Models BMID000000142567: Streptomycin biosynthesis
Organism: Candidatus Liberibacter asiaticus str. gxpsy
7 reactions and 8 genes.
The model assigns no subsystems; reactions are grouped by the KEGG pathway of their KEGG reaction, so a group may be only a fragment of its pathway. Arrows are two-way because the pipeline did not curate directions.

1. ATP:D-glucose 6-phosphotransferase, EC 2.7.1.1, 2.7.1.2
   H(+) + beta-D-glucose 6-phosphate(2-) + ADP <=> ATP + D-glucopyranose  (intracellular)
   Genes: WSI_00740

2. 1D-myo-Inositol 3-phosphate phosphohydrolase, EC 3.1.3.25
   H2O + 1D-myo-inositol 3-phosphate(2-) <=> myo-inositol + phosphate  (intracellular)
   Genes: WSI_00105 or WSI_01355

3. dTDP-6-deoxy-L-talose:NADP+ 4-oxidoreductase, EC 1.1.1.133, 1.1.1.134
   H(+) + dTDP-4-dehydro-6-deoxy-L-mannose(2-) + NADPH <=> NADP(+) + dTDP-6-deoxy-beta-L-mannose  (intracellular)
   Genes: WSI_03935

4. dTDP-4-dehydro-6-deoxy-D-glucose 3,5-epimerase, EC 5.1.3.13
   dTDP-4-dehydro-6-deoxy-L-mannose(2-) <=> dTDP-4-dehydro-6-deoxy-alpha-D-glucose  (intracellular)
   Genes: WSI_03925

5. dTDPglucose 4,6-hydro-lyase, EC 4.2.1.46
   H2O + dTDP-4-dehydro-6-deoxy-alpha-D-glucose <=> dTDP-alpha-D-glucose  (intracellular)
   Genes: WSI_03930

6. dTTP:alpha-D-glucose-1-phosphate thymidylyltransferase, EC 2.7.7.24, 2.7.7.33
   H(+) + diphosphate(3-) + dTDP-alpha-D-glucose <=> H(+) + dTTP(3-) + alpha-D-glucose 1-phosphate(2-)  (intracellular)
   Genes: WSI_03940

7. alpha-D-Glucose 1-phosphate 1,6-phosphomutase, EC 5.4.2.2, 5.4.2.5
   beta-D-glucose 6-phosphate(2-) <=> alpha-D-glucose 1-phosphate(2-)  (intracellular)
   Genes: WSI_04875

Genes: WSI_00740, WSI_00105, WSI_01355, WSI_03935, WSI_03925, WSI_03930, WSI_03940, WSI_04875